One subsystem of AGORA2 Streptococcus agalactiae GB00219, a genome-scale metabolic model of Streptococcus agalactiae GB00219, version 2.01: 28 reactions and 27 genes.

1. 4-amino-4-deoxychorismate synthase, EC 2.6.1.85
   chorismate + L-glutamine -> 4-amino-4-deoxychorismate + L-glutamate  (cytosol)
   Genes: 1154908.3.237_22.peg or 1154908.3.525_21.peg
   MetaNetX MNXR30623

2. 4-aminobenzoate synthase, EC 4.1.3.38
   4-amino-4-deoxychorismate -> 4-Aminobenzoate + H+ + Pyruvate  (cytosol)
   Genes: 1154908.3.237_22.peg
   MetaNetX MNXR467

3. dihydropteroate synthase, EC 2.5.1.15
   2-Amino-4-hydroxy-6-hydroxymethyl-7,8-dihydropteridine + 4-Aminobenzoate -> Dihydropteroate + H2O  (cytosol)
   Genes: (SAG0317_RS20650 or folP [WP_000690157.1]) or aroA [WP_000772014.1]
   MetaNetX MNXR1587

4. dihydrofolate synthase, EC 6.3.2.12
   ATP + Dihydropteroate + L-glutamate -> ADP + 7,8-Dihydrofolate + H+ + phosphate  (cytosol)
   Genes: 1154908.3.2011_11_19.peg
   MetaNetX MNXR32670

5. dihydrofolate reductase, EC 1.5.1.3
   7,8-Dihydrofolate + NADP+ <-> Folate + NADPH  (cytosol)
   Genes: SAG0317_RS19190 or WP_000358401.1 or QOR44_RS06445 [WP_000166043.1]
   MetaNetX MNXR2269

6. Dihydrofolate Reductase, EC 1.5.1.3
   7,8-Dihydrofolate + H+ + NADPH <-> NADP+ + 5,6,7,8-Tetrahydrofolate  (cytosol)
   Genes: 1154908.3.1715_12.peg
   Rhea 15012; KEGG R00939; MetaNetX MNXR97401

7. 5-Formyltetrahydrofolate:L-glutamate N-formiminotransferase
   5-formyltetrahydrofolate(2-) + L-glutamate <-> H+ + N-Formyl-L-glutamate + 5,6,7,8-Tetrahydrofolate  (cytosol)
   Genes: fmt [WP_000163893.1] or SAG0317_RS18475

8. TetrahydrofolateL-glutamate gamma-ligase (ADP-forming), EC 6.3.2.17
   ATP + L-glutamate + 5,6,7,8-Tetrahydrofolate -> ADP + H+ + phosphate + Tetrahydrofolyl-[Glu](2)  (cytosol)
   Genes: 1154908.3.2011_11_19.peg
   MetaNetX MNXR82872

9. Formate-Tetrahydrofolate Ligase, EC 6.3.2.17
   ATP + Formate + 5,6,7,8-Tetrahydrofolate -> 10-Formyltetrahydrofolate + ADP + phosphate  (cytosol)
   Genes: WP_000845309.1 or SAG0317_RS20370
   MetaNetX MNXR2319

10. Folylpolyglutamate Synthetase (10Fthf), EC 6.3.2.17
   10-Formyltetrahydrofolate + ATP + 4 L-glutamate -> 10-formyltetrahydrofolate-[Glu](5) + ADP + 3 H2O + H+ + phosphate  (cytosol)
   Genes: (WP_000222113.1 or SAG0317_RS20660) and SAG0317_RS20660
   MetaNetX MNXR81305

11. Methenyltetrahydrofolate Cyclohydrolase, EC 3.5.4.9
   H2O + 5,10-Methenyltetrahydrofolate <-> 10-Formyltetrahydrofolate + H+  (cytosol)
   Genes: (SAG0317_RS20370 or WP_000845309.1) or (SAG0317_RS13505 and SAG0317_RS13505)
   Rhea 23703; KEGG R01655; MetaNetX MNXR101748

12. Glutamate formiminotransferase (EC 2.1.2.5) @ Glutamate formyltransferase
   5-Formiminotetrahydrofolate + L-glutamate <-> N-Formimidoyl-L-glutamate + H+ + 5,6,7,8-Tetrahydrofolate  (cytosol)
   Genes: SAG0317_RS18475 or fmt [WP_000163893.1]
   MetaNetX MNXR32839

13. Glycine Cleavage System, EC 2.1.2.10
   Glycine + NAD+ + 5,6,7,8-Tetrahydrofolate -> CO2 + 5,10-Methylenetetrahydrofolate + NADH + Ammonium  (cytosol)
   Genes: WP_000685111.1 or SAG0317_RS17475
   MetaNetX MNXR83036

14. methylenetetrahydrofolate reductase NADPH2, EC 1.5.1.20
   5-Methyltetrahydrofolate + NADP+ <-> 2 H+ + 5,10-Methylenetetrahydrofolate + NADPH  (cytosol)
   Genes: SAG0317_RS16830
   MetaNetX MNXR3645

15. Methylenetetrahydrofolate Dehydrogenase (NADP), EC 1.5.1.5
   5,10-Methylenetetrahydrofolate + NADP+ <-> 5,10-Methenyltetrahydrofolate + NADPH  (cytosol)
   Genes: SAG0317_RS13505 and SAG0317_RS13505
   Rhea 22815; KEGG R01220; MetaNetX MNXR101749

16. aminomethyltransferase
   5-formyltetrahydrofolate(2-) + H+ <-> H2O + 5,10-Methenyltetrahydrofolate  (cytosol)
   Genes: WP_000685111.1 or SAG0317_RS17475
   MetaNetX MNXR2272

17. rxn03005
   N2-Formyl-N1-(5-phospho-D-ribosyl)glycinamide + 2 H+ + 5,6,7,8-Tetrahydrofolate <-> N1-(5-Phospho-D-ribosyl)glycinamide + H2O + 5,10-Methenyltetrahydrofolate  (cytosol)
   Genes: WP_000685111.1 or SAG0317_RS17475

18. dihydropteroate synthase, EC 2.5.1.15
   2-Amino-4-hydroxy-6-hydroxymethyl-7,8-dihydropteridine diphosphate + 4-Aminobenzoate -> Dihydropteroate + Diphosphate  (cytosol)
   Genes: 1154908.3.2009.peg
   MetaNetX MNXR69004

19. Meso-diaminopimelate D-dehydrogenase, EC 1.4.1.16
   meso-2,6-Diaminoheptanedioate + H2O + NADP+ <-> H+ + L-2-Amino-6-oxopimelate + NADPH + Ammonium  (cytosol)
   Genes: WP_000200435.1
   MetaNetX MNXR93769

20. Dihydroneopterin triphosphate pyrophosphatase, EC 3.6.1.-
   7,8-dihydroneopterin 3-triphosphate(4-) + H2O -> Dihydroneopterin monophosphate + H+ + Diphosphate  (cytosol)
   MetaNetX MNXR1717

21. Dihydroneopterin monophosphate dephosphorylase, EC 3.6.1.-
   Dihydroneopterin monophosphate + H2O -> Dihydroneopterin + phosphate  (cytosol)
   MetaNetX MNXR1716

22. dihydroneopterin aldolase, EC 4.1.2.25
   Dihydroneopterin -> 2-Amino-4-hydroxy-6-hydroxymethyl-7,8-dihydropteridine + glycolaldehyde  (cytosol)
   Genes: 1154908.3.2008_7.peg
   MetaNetX MNXR1567

23. 2-amino-4-hydroxy-6-hydroxymethyldihydropteridine diphosphokinase, EC 2.7.6.3
   2-Amino-4-hydroxy-6-hydroxymethyl-7,8-dihydropteridine + ATP -> 2-Amino-4-hydroxy-6-hydroxymethyl-7,8-dihydropteridine diphosphate + AMP + H+  (cytosol)
   Genes: 1154908.3.2007.peg
   MetaNetX MNXR55638

24. 5-Formethyltetrahydrofolate Cyclo-Ligase, EC 6.3.3.2
   5-formyltetrahydrofolate(2-) + ATP -> ADP + 5,10-Methenyltetrahydrofolate + phosphate  (cytosol)
   Genes: WP_000412413.1 or SAG0317_RS12885
   Rhea 10491; KEGG R02301; MetaNetX MNXR99668

25. GTP 7, 8-8, 9-Dihydrolase, EC 3.5.4.16
   GTP + H2O -> Formamidopyrimidine nucleoside triphosphate  (cytosol)
   Genes: SAG0317_RS20655
   MetaNetX MNXR2834

26. Formamidopyrimidine Nucleoside Triphosphate 7, 8-8, 9-Dihydrolase, EC 3.5.4.16
   Formamidopyrimidine nucleoside triphosphate + H2O -> 2,5-Diaminopyrimidine nucleoside triphosphate + Formate + H+  (cytosol)
   Genes: SAG0317_RS20655
   MetaNetX MNXR85297

27. GTP 7, 8-8, 9-Dihydrolase, EC 3.5.4.16
   2,5-Diaminopyrimidine nucleoside triphosphate -> 2,5-Diamino-6-(5-triphosphoryl-3,4-trihydroxy-2-oxopentyl)- amino-4-oxopyrimidine  (cytosol)
   Genes: SAG0317_RS20655
   MetaNetX MNXR74388

28. 2-Amino-4-Hydroxy-6- (Erythro-1, 2, 3-Trihydroxypropyl) Dihydropteridine Triphosphate 7, 8-8, 9-Dihydrolase, EC 3.5.4.16
   7,8-dihydroneopterin 3-triphosphate(4-) + H2O -> 2,5-Diamino-6-(5-triphosphoryl-3,4-trihydroxy-2-oxopentyl)- amino-4-oxopyrimidine  (cytosol)
   Genes: SAG0317_RS20655
   MetaNetX MNXR74304

Genes: fmt, SAG0317_RS18475, 1154908.3.237_22.peg, 1154908.3.525_21.peg, WP_000200435.1, SAG0317_RS19190, WP_000358401.1, QOR44_RS06445, 1154908.3.1715_12.peg, 1154908.3.2011_11_19.peg, 1154908.3.2008_7.peg, SAG0317_RS20650, folP, aroA, 1154908.3.2009.peg, WP_000685111.1, SAG0317_RS17475, WP_000222113.1, SAG0317_RS20660, WP_000412413.1, SAG0317_RS12885, WP_000845309.1, SAG0317_RS20370, 1154908.3.2007.peg, SAG0317_RS16830, SAG0317_RS13505, SAG0317_RS20655

Subsystem: Folate metabolism